A3R16 (sirno/niche_expansion_data): Transport
Organism: an organism or community that the file does not name
105 reactions and 73 genes.
The model file names no subsystems; reactions are grouped by the subsystem or pathway that their identifiers have in BiGG, VMH, KEGG or MetaCyc, so a group may be only a fragment of its pathway.

reaction | equation | compartment | EC | gene rule | PMID
2HXMPt6: 2  hydroxymethyl phenol transport inout via proton symport | H+ [extracellular space] + 2 Hydroxymethyl phenol [extracellular space] <=> H+ [cytosol] + 2 Hydroxymethyl phenol [cytosol] | several | - | - | -
ACGApts: N-Acetyl-D-glucosamine transport via PEP:Pyr PTS | Phosphoenolpyruvate [cytosol] + N-Acetyl-D-glucosamine [extracellular space] => N-Acetyl-D-glucosamine 6-phosphate [cytosol] + Pyruvate [cytosol] | several | - | SEED_fig_6666666_304718_peg_1426 or (SEED_fig_6666666_304718_peg_1304 and SEED_fig_6666666_304718_peg_1426) or (SEED_fig_6666666_304718_peg_1426 and SEED_fig_6666666_304718_peg_2011) | -
ADNt2: Adenosine transport in via proton symport | Adenosine [extracellular space] + H+ [extracellular space] => Adenosine [cytosol] + H+ [cytosol] | several | - | SEED_fig_6666666_304718_peg_1291 | -
ALAabc: L-alanine transport via ABC system | ATP [cytosol] + H2O [cytosol] + L-Alanine [extracellular space] => ADP [cytosol] + L-Alanine [cytosol] + H+ [cytosol] + Phosphate [cytosol] | several | - | SEED_fig_6666666_304718_peg_2074 | -
ARBt2r: L-arabinose transport via proton symport | L-Arabinose [extracellular space] + H+ [extracellular space] <=> L-Arabinose [cytosol] + H+ [cytosol] | several | - | SEED_fig_6666666_304718_peg_2540 | -
ARBTpts: Arbutin transport via PEPPyr PTS | Phosphoenolpyruvate [cytosol] + Arbutin [extracellular space] => Arbutin 6-phosphate [cytosol] + Pyruvate [cytosol] | several | - | SEED_fig_6666666_304718_peg_1304 and SEED_fig_6666666_304718_peg_1426 | -
ASPt2r: L aspartate reversible transport via proton symport | L-Aspartate [extracellular space] + H+ [extracellular space] <=> L-Aspartate [cytosol] + H+ [cytosol] | several | - | SEED_fig_6666666_304718_peg_942 | -
CD2t4: Cadminum transport out via antiport | Cadmium [cytosol] + H+ [extracellular space] + Potassium [extracellular space] => H+ [cytosol] + Potassium [cytosol] + Cadmium [extracellular space] | several | - | SEED_fig_6666666_304718_peg_1886 | -
CHLabc: Choline transport via ABC system | ATP [cytosol] + H2O [cytosol] + Choline [extracellular space] => ADP [cytosol] + Choline [cytosol] + H+ [cytosol] + Phosphate [cytosol] | several | - | SEED_fig_6666666_304718_peg_1841 or SEED_fig_6666666_304718_peg_2942 or SEED_fig_6666666_304718_peg_3723 | -
CHOLSabc_1: Choline sulfate transport in via ABC system | ATP [cytosol] + H2O [cytosol] + Choline sulfate [extracellular space] => ADP [cytosol] + H+ [cytosol] + Phosphate [cytosol] + Choline sulfate [cytosol] | several | - | SEED_fig_6666666_304718_peg_3723 | -
COabc: Cobalt transport via ABC system | ATP [cytosol] + H2O [cytosol] + Co2+ [extracellular space] => ADP [cytosol] + Co2+ [cytosol] + H+ [cytosol] + Phosphate [cytosol] | several | - | SEED_fig_6666666_304718_peg_1316 or SEED_fig_6666666_304718_peg_2128 | -
CRNabc: L-carnitine transport via ABC system | ATP [cytosol] + H2O [cytosol] + L-Carnitine [extracellular space] => ADP [cytosol] + L-Carnitine [cytosol] + H+ [cytosol] + Phosphate [cytosol] | several | - | SEED_fig_6666666_304718_peg_1841 or SEED_fig_6666666_304718_peg_2942 or SEED_fig_6666666_304718_peg_3723 | -
CRO4t3: Chromate transport out via proton antiport | H+ [extracellular space] + Chromate [cytosol] => H+ [cytosol] + Chromate [extracellular space] | several | - | - | -
CYTDt2: Cytidine transport in via proton symport | Cytidine [extracellular space] + H+ [extracellular space] => Cytidine [cytosol] + H+ [cytosol] | several | - | SEED_fig_6666666_304718_peg_1291 | -
DACTt3: Diacetyl transport out via proton antiport | H+ [extracellular space] + Diacetyl [cytosol] => H+ [cytosol] + Diacetyl [extracellular space] | several | - | - | -
DALAt2r: D-alanine transport via proton symport | D-Alanine [extracellular space] + H+ [extracellular space] <=> D-Alanine [cytosol] + H+ [cytosol] | several | - | SEED_fig_6666666_304718_peg_1953 or SEED_fig_6666666_304718_peg_3763 | -
DSERt2: D-serine transport via proton symport | H+ [extracellular space] + D-Serine [extracellular space] <=> H+ [cytosol] + D-Serine [cytosol] | several | - | SEED_fig_6666666_304718_peg_3763 | -
DXYLUDtex: 1-deoxy-d-xyluose transport | 1-deoxy-D-xylulose [extracellular space] <=> 1-deoxy-D-xylulose [periplasm] | several | - | - | -
FE2abc: Iron (II) transport via ABC system | ATP [cytosol] + H2O [cytosol] + Fe2+ [extracellular space] => ADP [cytosol] + Fe2+ [cytosol] + H+ [cytosol] + Phosphate [cytosol] | several | - | SEED_fig_6666666_304718_peg_1990 or SEED_fig_6666666_304718_peg_2383 or SEED_fig_6666666_304718_peg_2814 | -
FE3abc: Iron (III) transport via ABC system | ATP [cytosol] + H2O [cytosol] + Fe3+ [extracellular space] => ADP [cytosol] + Fe3+ [cytosol] + H+ [cytosol] + Phosphate [cytosol] | several | 3.6.3.30 | SEED_fig_6666666_304718_peg_2383 or SEED_fig_6666666_304718_peg_3854 or SEED_fig_6666666_304718_peg_4728 or (SEED_fig_6666666_304718_peg_3854 and SEED_fig_6666666_304718_peg_4728) | -
FRUpts: D-fructose transport via PEP:Pyr PTS | Phosphoenolpyruvate [cytosol] + D-Fructose [extracellular space] => D-Fructose 1-phosphate [cytosol] + Pyruvate [cytosol] | several | - | SEED_fig_6666666_304718_peg_1306 or SEED_fig_6666666_304718_peg_1426 or (SEED_fig_6666666_304718_peg_1304 and SEED_fig_6666666_304718_peg_1426) | -
FRUt3: D-fructose transport in via proton symport (periplasm) | D-Fructose [periplasm] + H+ [periplasm] => D-Fructose [cytosol] + H+ [cytosol] | several | - | SEED_fig_6666666_304718_peg_198 | -
GALCTNt2r: D-galactonate transport via proton symport, reversible | D-Galactonate [extracellular space] + H+ [extracellular space] <=> D-Galactonate [cytosol] + H+ [cytosol] | several | - | - | -
GALt2: D galactose transport in via proton symport | D-Galactose [extracellular space] + H+ [extracellular space] => D-Galactose [cytosol] + H+ [cytosol] | several | - | SEED_fig_6666666_304718_peg_2540 or SEED_fig_6666666_304718_peg_4195 | -
GALTpts: Galactitol transport via PEP:Pyr PTS | Phosphoenolpyruvate [cytosol] + Galactitol [extracellular space] => Galactitol 1-phosphate [cytosol] + Pyruvate [cytosol] | several | - | SEED_fig_6666666_304718_peg_1426 | -
GALURt2r: D-galacturonate transport via proton symport, reversible | D-Galacturonate [extracellular space] + H+ [extracellular space] <=> D-Galacturonate [cytosol] + H+ [cytosol] | several | - | SEED_fig_6666666_304718_peg_360 or SEED_fig_6666666_304718_peg_504 | -
GAMpts: D-glucosamine transport via PEP:Pyr PTS | Phosphoenolpyruvate [cytosol] + D-Glucosamine [extracellular space] => D-Glucosamine 6-phosphate [cytosol] + Pyruvate [cytosol] | several | - | SEED_fig_6666666_304718_peg_1426 or (SEED_fig_6666666_304718_peg_1304 and SEED_fig_6666666_304718_peg_1426) | -
GBBTNabc: Gamma butyrobetaine transport in via ABC system | ATP [cytosol] + H2O [cytosol] + Gamma-butyrobetaine [extracellular space] => ADP [cytosol] + Gamma-butyrobetaine [cytosol] + H+ [cytosol] + Phosphate [cytosol] | several | - | SEED_fig_6666666_304718_peg_3723 | -
GLCNt2r: D-gluconate transport via proton symport, reversible | D-Gluconate [extracellular space] + H+ [extracellular space] <=> D-Gluconate [cytosol] + H+ [cytosol] | several | - | SEED_fig_6666666_304718_peg_4102 | -
GLCpts: D-glucose transport via PEP:Pyr PTS | Phosphoenolpyruvate [cytosol] + D-Glucose [extracellular space] => D-Glucose 6-phosphate [cytosol] + Pyruvate [cytosol] | several | - | SEED_fig_6666666_304718_peg_1426 or (SEED_fig_6666666_304718_peg_1304 and SEED_fig_6666666_304718_peg_1426) or (SEED_fig_6666666_304718_peg_1426 and SEED_fig_6666666_304718_peg_2011) | -
GLCURt2r: D-glucuronate transport via proton symport, reversible | D-Glucuronate [extracellular space] + H+ [extracellular space] <=> D-Glucuronate [cytosol] + H+ [cytosol] | several | - | SEED_fig_6666666_304718_peg_360 or SEED_fig_6666666_304718_peg_504 | -
GLNabc: L-glutamine transport via ABC system | ATP [cytosol] + H2O [cytosol] + L-Glutamine [extracellular space] => ADP [cytosol] + L-Glutamine [cytosol] + H+ [cytosol] + Phosphate [cytosol] | several | 3.6.3.21 | SEED_fig_6666666_304718_peg_638 or (SEED_fig_6666666_304718_peg_3090 and SEED_fig_6666666_304718_peg_4032) | -
GLUabc: L-glutamate transport via ABC system | ATP [cytosol] + H2O [cytosol] + L-Glutamate [extracellular space] => ADP [cytosol] + L-Glutamate [cytosol] + H+ [cytosol] + Phosphate [cytosol] | several | 3.6.3.21 | SEED_fig_6666666_304718_peg_638 | -
GLUt2r: L glutamate transport via proton symport  reversible | L-Glutamate [extracellular space] + H+ [extracellular space] <=> L-Glutamate [cytosol] + H+ [cytosol] | several | - | SEED_fig_6666666_304718_peg_942 | -
GLUCAN2abc: Glucan transport via ATP transporter | ATP [cytosol] + H2O [cytosol] + Beta-1,3/1,4-glucan (Barley, n=6, Glc beta1->3,4 Glc) [extracellular space] => ADP [cytosol] + H+ [cytosol] + Phosphate [cytosol] + Beta-1,3/1,4-glucan (Barley, n=6, Glc beta1->3,4 Glc) [cytosol] | several | - | - | -
GLUCANabc: Glucan transport via ATP transporter | ATP [cytosol] + H2O [cytosol] + Beta-1,3/1,4-glucan (Barley, n=4, Glc beta1->3,4 Glc) [extracellular space] => ADP [cytosol] + H+ [cytosol] + Phosphate [cytosol] + Beta-1,3/1,4-glucan (Barley, n=4, Glc beta1->3,4 Glc) [cytosol] | several | - | - | -
GLUt4: Na+/glutamate symport | L-Glutamate [extracellular space] + Sodium [extracellular space] => L-Glutamate [cytosol] + Sodium [cytosol] | several | - | SEED_fig_6666666_304718_peg_942 | -
GLY3Pt2: Glycerol 3 phosphate transport in via proton symport | Glycerol 3-phosphate [extracellular space] + H+ [extracellular space] => Glycerol 3-phosphate [cytosol] + H+ [cytosol] | several | - | SEED_fig_6666666_304718_peg_2945 | -
GLYabcpp: Glycine transport via ABC system | ATP [cytosol] + H2O [cytosol] + Glycine [periplasm] => ADP [cytosol] + Glycine [cytosol] + H+ [cytosol] + Phosphate [cytosol] | several | - | SEED_fig_6666666_304718_peg_2074 | -
GLYBabc: Glycine betaine transport via ABC system | ATP [cytosol] + H2O [cytosol] + Glycine betaine [extracellular space] => ADP [cytosol] + Glycine betaine [cytosol] + H+ [cytosol] + Phosphate [cytosol] | several | - | SEED_fig_6666666_304718_peg_1316 or SEED_fig_6666666_304718_peg_1841 or SEED_fig_6666666_304718_peg_2942 or SEED_fig_6666666_304718_peg_3723 | -
GLYBt2r: Glycine betaine transport via proton symport, reversible | Glycine betaine [extracellular space] + H+ [extracellular space] <=> Glycine betaine [cytosol] + H+ [cytosol] | several | - | SEED_fig_6666666_304718_peg_324 | -
GLYC3Pabc: Sn-Glycerol 3-phosphate transport via ABC system | ATP [cytosol] + H2O [cytosol] + Glycerol 3-phosphate [extracellular space] => ADP [cytosol] + Glycerol 3-phosphate [cytosol] + H+ [cytosol] + Phosphate [cytosol] | several | 3.6.3.20 | SEED_fig_6666666_304718_peg_553 | -
GLYC3Pt6: Glycerol-3-phosphate : phosphate antiporter | Phosphate [cytosol] + Glycerol 3-phosphate [extracellular space] => Glycerol 3-phosphate [cytosol] + Phosphate [extracellular space] | several | - | SEED_fig_6666666_304718_peg_2945 | -
HDCAt2pp: Hexadecanoate transport via proton symport | H+ [periplasm] + Hexadecanoate (n-C16:0) [periplasm] => H+ [cytosol] + Hexadecanoate (n-C16:0) [cytosol] | several | - | SEED_fig_6666666_304718_peg_1987 | -
HGt: Mercury transport | Hg2+ [extracellular space] <=> Hg2+ [cytosol] | several | - | - | -
HISabc: L-histidine transport via ABC system | ATP [cytosol] + H2O [cytosol] + L-Histidine [extracellular space] => ADP [cytosol] + H+ [cytosol] + L-Histidine [cytosol] + Phosphate [cytosol] | several | 3.6.3.21 | SEED_fig_6666666_304718_peg_1993 | -
HQNt6: Hydroquinone transport inout via proton symport | H+ [extracellular space] + Hydroquinone [extracellular space] <=> H+ [cytosol] + Hydroquinone [cytosol] | several | - | - | -
ID3ACALDt: Indoleacetaldehyde transport  extracellular | Indole 3 acetaldehyde [cytosol] <=> Indole 3 acetaldehyde [extracellular space] | several | - | - | -
ILEabc: L-isoleucine transport via ABC system | ATP [cytosol] + H2O [cytosol] + L-Isoleucine [extracellular space] => ADP [cytosol] + H+ [cytosol] + L-Isoleucine [cytosol] + Phosphate [cytosol] | several | - | SEED_fig_6666666_304718_peg_2074 | -
INSTabc: Inositol transport in via ABC transport | ATP [cytosol] + H2O [cytosol] + Myo-Inositol [extracellular space] => ADP [cytosol] + H+ [cytosol] + Myo-Inositol [cytosol] + Phosphate [cytosol] | several | - | SEED_fig_6666666_304718_peg_1316 | -
Kt1: Potassium transport via uniport (facilitated diffusion) | Potassium [extracellular space] => Potassium [cytosol] | several | - | SEED_fig_6666666_304718_peg_4433 | -
LEUabc: L-leucine transport via ABC system | ATP [cytosol] + H2O [cytosol] + L-Leucine [extracellular space] => ADP [cytosol] + H+ [cytosol] + L-Leucine [cytosol] + Phosphate [cytosol] | several | - | SEED_fig_6666666_304718_peg_2074 | -
LMN2abc: Laminoribiose transport via ABC-transporter | ATP [cytosol] + H2O [cytosol] + Laminaribiose [extracellular space] => ADP [cytosol] + H+ [cytosol] + Phosphate [cytosol] + Laminaribiose [cytosol] | several | - | - | -
LYSt3r: L lysine transport out via proton antiport reversible | L-Lysine [cytosol] + H+ [extracellular space] => H+ [cytosol] + L-Lysine [extracellular space] | several | - | SEED_fig_6666666_304718_peg_495 | -
MALt10: Malate HNa lactate antiporter | L-Lactate [cytosol] + Sodium [cytosol] + 2 H+ [extracellular space] + L-Malate [extracellular space] => 2 H+ [cytosol] + L-Malate [cytosol] + L-Lactate [extracellular space] + Sodium [extracellular space] | several | - | SEED_fig_6666666_304718_peg_1086 | -
MALTHXabc: Maltohexaose transport via ABC system | ATP [cytosol] + H2O [cytosol] + Maltohexaose [extracellular space] => ADP [cytosol] + H+ [cytosol] + Maltohexaose [cytosol] + Phosphate [cytosol] | several | - | - | -
MALTpts: Maltose transport via PEP:Pyr PTS | Phosphoenolpyruvate [cytosol] + Maltose [extracellular space] => Maltose 6'-phosphate [cytosol] + Pyruvate [cytosol] | several | - | (SEED_fig_6666666_304718_peg_1304 and SEED_fig_6666666_304718_peg_1426) or (SEED_fig_6666666_304718_peg_1426 and SEED_fig_6666666_304718_peg_2011) | -
MANpts: D-mannose transport via PEP:Pyr PTS | Phosphoenolpyruvate [cytosol] + D-Mannose [extracellular space] => D-Mannose 6-phosphate [cytosol] + Pyruvate [cytosol] | several | - | SEED_fig_6666666_304718_peg_1426 or (SEED_fig_6666666_304718_peg_1304 and SEED_fig_6666666_304718_peg_1426) | -
MANTRabc: Mannotriose transport via ABC transporter | ATP [cytosol] + H2O [cytosol] + Mannotriose (beta-1,4) [extracellular space] => ADP [cytosol] + H+ [cytosol] + Phosphate [cytosol] + Mannotriose (beta-1,4) [cytosol] | several | - | - | -
METabc: L-methionine transport via ABC system | ATP [cytosol] + H2O [cytosol] + L-Methionine [extracellular space] => ADP [cytosol] + H+ [cytosol] + L-Methionine [cytosol] + Phosphate [cytosol] | several | - | SEED_fig_6666666_304718_peg_3090 or SEED_fig_6666666_304718_peg_537 | -
METSabc: L methionine S oxide transport via ABC system | ATP [cytosol] + H2O [cytosol] + L Methionine S oxide [extracellular space] => ADP [cytosol] + H+ [cytosol] + Phosphate [cytosol] + L Methionine S oxide [cytosol] | several | - | SEED_fig_6666666_304718_peg_3090 or SEED_fig_6666666_304718_peg_537 | -
METSRabc: L methionine R oxide transport via ABC system | ATP [cytosol] + H2O [cytosol] + L methionine R oxide [extracellular space] => ADP [cytosol] + H+ [cytosol] + Phosphate [cytosol] + L methionine R oxide [cytosol] | several | - | SEED_fig_6666666_304718_peg_3090 or SEED_fig_6666666_304718_peg_537 | -
MGt5: Magnesium transport in/out via permease (no H+) | Magnesium [extracellular space] => Magnesium [cytosol] | several | - | SEED_fig_6666666_304718_peg_1049 or SEED_fig_6666666_304718_peg_1303 | -
MNabc: Manganese transport via ABC system | ATP [cytosol] + H2O [cytosol] + Mn2+ [extracellular space] => ADP [cytosol] + H+ [cytosol] + Mn2+ [cytosol] + Phosphate [cytosol] | several | 3.6.3.35 | SEED_fig_6666666_304718_peg_1078 or SEED_fig_6666666_304718_peg_2916 | -
MNLpts: Mannitol transport via PEP:Pyr PTS | Phosphoenolpyruvate [cytosol] + D-Mannitol [extracellular space] => D-Mannitol 1-phosphate [cytosol] + Pyruvate [cytosol] | several | - | SEED_fig_6666666_304718_peg_1426 or (SEED_fig_6666666_304718_peg_1304 and SEED_fig_6666666_304718_peg_1426) | -
MNt2: Manganese transport in via proton symport | H+ [extracellular space] + Mn2+ [extracellular space] => H+ [cytosol] + Mn2+ [cytosol] | several | - | SEED_fig_6666666_304718_peg_634 | -
MOBDabc: Molybdate transport via ABC system | ATP [cytosol] + H2O [cytosol] + Molybdate [extracellular space] => ADP [cytosol] + H+ [cytosol] + Molybdate [cytosol] + Phosphate [cytosol] | several | 3.6.3.29 | SEED_fig_6666666_304718_peg_2165 or SEED_fig_6666666_304718_peg_2530 or (SEED_fig_6666666_304718_peg_2530 and SEED_fig_6666666_304718_peg_2531) | -
NADHNQR: NADH: quinone oxidoreductas, NQR-type | 4 H+ [cytosol] + Sodium [cytosol] + NADH [cytosol] + Ubiquinone-8 [cytosol] => NAD+ [cytosol] + Ubiquinol-8 [cytosol] + 3 H+ [periplasm] + Sodium [periplasm] | several | - | SEED_fig_6666666_304718_peg_588 and SEED_fig_6666666_304718_peg_589 and SEED_fig_6666666_304718_peg_590 and SEED_fig_6666666_304718_peg_591 and SEED_fig_6666666_304718_peg_592 and SEED_fig_6666666_304718_peg_593 | -
NDH1_4pp: Active co2 transporter facilitator (periplasm) | 3 H+ [cytosol] + H2O [cytosol] + NADPH [cytosol] + CO2 [periplasm] + Plastoquinone [periplasm] => Bicarbonate [cytosol] + NADP+ [cytosol] + 3 H+ [periplasm] + Plastoquinol [periplasm] | several | - | - | -
NH4tpp_1: Ammonia ireversible transport (periplasm) | H+ [periplasm] + Ammonium [periplasm] => H+ [cytosol] + Ammonium [cytosol] | several | - | SEED_fig_6666666_304718_peg_1253 or SEED_fig_6666666_304718_peg_4169 | -
NIabc: Nickel transport via ABC system | ATP [cytosol] + H2O [cytosol] + Nickel [extracellular space] => ADP [cytosol] + H+ [cytosol] + Nickel [cytosol] + Phosphate [cytosol] | several | 3.6.3.24 | SEED_fig_6666666_304718_peg_537 | -
OAO5t3pp: O-antigen unit (O5) translocase | H+ [periplasm] + Undecaprenyl diphosphate galactose-rhamnose-mannose-abequose-acetyl [cytosol] => H+ [cytosol] + Undecaprenyl diphosphate galactose-rhamnose-mannose-abequose-acetyl [periplasm] | several | - | - | -
OAO5t3ex: O-antigen unit (O5) translocase | Undecaprenyl diphosphate galactose-rhamnose-mannose-abequose-acetyl [periplasm] => Undecaprenyl diphosphate galactose-rhamnose-mannose-abequose-acetyl [extracellular space] | several | - | - | -
OCDCAt2pp: Octadecanoate transport via proton symport | H+ [periplasm] + Octadecanoate (n-C18:0) [periplasm] => H+ [cytosol] + Octadecanoate (n-C18:0) [cytosol] | several | - | SEED_fig_6666666_304718_peg_1803 | -
OCDCEAt2pp: Octadecenoate transport via proton symport | H+ [periplasm] + Octadecenoate (n-C18:1) [periplasm] => H+ [cytosol] + Octadecenoate (n-C18:1) [cytosol] | several | - | SEED_fig_6666666_304718_peg_1803 | -
PACt2r | H+ [extracellular space] + Phenylacetic acid [extracellular space] <=> H+ [cytosol] + Phenylacetic acid [cytosol] | several | - | - | -
PDIMAT: Pdima translocase | Phthiocerol dimycocerosate A (Mtb) [cytosol] => Phthiocerol dimycocerosate A (Mtb) [extracellular space] | several | - | - | -
PIt7: Phosphate transport in/out via three Na+ symporter | 3 Sodium [extracellular space] + Phosphate [extracellular space] => 3 Sodium [cytosol] + Phosphate [cytosol] | several | - | SEED_fig_6666666_304718_peg_1070 | -
PROabc: L-proline transport via ABC system | ATP [cytosol] + H2O [cytosol] + L-Proline [extracellular space] => ADP [cytosol] + H+ [cytosol] + Phosphate [cytosol] + L-Proline [cytosol] | several | - | SEED_fig_6666666_304718_peg_1316 or SEED_fig_6666666_304718_peg_1841 or SEED_fig_6666666_304718_peg_2942 | -
PTRCabc: Putrescine transport via ABC system | ATP [cytosol] + H2O [cytosol] + Putrescine [extracellular space] => ADP [cytosol] + H+ [cytosol] + Phosphate [cytosol] + Putrescine [cytosol] | several | 3.6.3.31 | SEED_fig_6666666_304718_peg_1316 | -
AGMPTRCtpp: Agmatine/putrescine antiporter (periplasm) | Putrescine [cytosol] + Agmatine [periplasm] <=> Agmatine [cytosol] + Putrescine [periplasm] | several | - | SEED_fig_6666666_304718_peg_4223 | -
RAFFINt2: Raffinose transport in via proton symport | H+ [extracellular space] + Raffinose [extracellular space] => H+ [cytosol] + Raffinose [cytosol] | several | - | - | -
RNF: Ferredoxin:NAD oxidoreductase ( 2 protons traslocation) | 3 H+ [cytosol] + NAD+ [cytosol] + Ferredoxin (reduced form 4:2) [cytosol] => NADH [cytosol] + 2 H+ [extracellular space] + Ferredoxin (oxidized form 4:2) [cytosol] | several | - | SEED_fig_6666666_304718_peg_3570 and SEED_fig_6666666_304718_peg_3572 and SEED_fig_6666666_304718_peg_3573 and SEED_fig_6666666_304718_peg_3574 and SEED_fig_6666666_304718_peg_3575 | -
SALCpts: Salicin transport via PEP:Pyr PTS | Phosphoenolpyruvate [cytosol] + Salicin [extracellular space] => Pyruvate [cytosol] + Salicin 6-phosphate [cytosol] | several | - | SEED_fig_6666666_304718_peg_1304 and SEED_fig_6666666_304718_peg_1426 | -
SERabcpp: L-serine transport via ABC system (periplasm) | ATP [cytosol] + H2O [cytosol] + L-Serine [periplasm] => ADP [cytosol] + H+ [cytosol] + Phosphate [cytosol] + L-Serine [cytosol] | several | - | SEED_fig_6666666_304718_peg_2074 | -
SO4t2: Sulfate transport in via proton symport | H+ [extracellular space] + Sulfate [extracellular space] => H+ [cytosol] + Sulfate [cytosol] | several | - | SEED_fig_6666666_304718_peg_1471 or SEED_fig_6666666_304718_peg_2196 | -
SPMDabc: Spermidine transport via ABC system | ATP [cytosol] + H2O [cytosol] + Spermidine [extracellular space] => ADP [cytosol] + H+ [cytosol] + Phosphate [cytosol] + Spermidine [cytosol] | several | 3.6.3.31 | SEED_fig_6666666_304718_peg_1316 | -
St: Sulfur diffusion | Sulfur [extracellular space] <=> Sulfur [cytosol] | several | - | none (spontaneous) | -
SUCpts: Sucrose transport via PEP:Pyr PTS | Phosphoenolpyruvate [cytosol] + Sucrose [extracellular space] => Pyruvate [cytosol] + Sucrose 6-phosphate [cytosol] | several | - | (SEED_fig_6666666_304718_peg_1304 and SEED_fig_6666666_304718_peg_1426) or (SEED_fig_6666666_304718_peg_1426 and SEED_fig_6666666_304718_peg_2011) | -
SULabc: Sulfate transport via ABC system | ATP [cytosol] + H2O [cytosol] + Sulfate [extracellular space] => ADP [cytosol] + H+ [cytosol] + Phosphate [cytosol] + Sulfate [cytosol] | several | 3.6.3.25 | SEED_fig_6666666_304718_peg_1316 or SEED_fig_6666666_304718_peg_2165 or (SEED_fig_6666666_304718_peg_1316 and SEED_fig_6666666_304718_peg_2932) | -
THMDt2: Thymidine transport in via proton symport | H+ [extracellular space] + Thymidine [extracellular space] => H+ [cytosol] + Thymidine [cytosol] | several | - | SEED_fig_6666666_304718_peg_1291 | -
TREpts: Trehalose transport via PEP:Pyr PTS | Phosphoenolpyruvate [cytosol] + Trehalose [extracellular space] => Pyruvate [cytosol] + Alpha,alpha'-Trehalose 6-phosphate [cytosol] | several | 2.7.1.69 | (SEED_fig_6666666_304718_peg_1304 and SEED_fig_6666666_304718_peg_1426) or (SEED_fig_6666666_304718_peg_1426 and SEED_fig_6666666_304718_peg_2011) | -
TSULabc: Thiosulfate transport via ABC system | ATP [cytosol] + H2O [cytosol] + Thiosulfate [extracellular space] => ADP [cytosol] + H+ [cytosol] + Phosphate [cytosol] + Thiosulfate [cytosol] | several | 3.6.3.25 | SEED_fig_6666666_304718_peg_1316 or SEED_fig_6666666_304718_peg_2165 | -
VALabc: L-valine transport via ABC system | ATP [cytosol] + H2O [cytosol] + L-Valine [extracellular space] => ADP [cytosol] + H+ [cytosol] + Phosphate [cytosol] + L-Valine [cytosol] | several | - | SEED_fig_6666666_304718_peg_2074 | -
XANt2: Xanthine transport in via proton symport | H+ [extracellular space] + Xanthine [extracellular space] => H+ [cytosol] + Xanthine [cytosol] | several | - | SEED_fig_6666666_304718_peg_1165 | -
XYL3abc: Xylotriose ABC transport | ATP [cytosol] + H2O [cytosol] + Xylotriose [extracellular space] => ADP [cytosol] + H+ [cytosol] + Phosphate [cytosol] + Xylotriose [cytosol] | several | - | - | -
XYLANabc: Oligo-xylan ABC transport | ATP [cytosol] + H2O [cytosol] + Xylan (4 backbone units, 1 glcur side chain) [extracellular space] => ADP [cytosol] + H+ [cytosol] + Phosphate [cytosol] + Xylan (4 backbone units, 1 glcur side chain) [cytosol] | several | - | - | -
XYLBabc: Xylobiose ABC transport | ATP [cytosol] + H2O [cytosol] + Xylobiose [extracellular space] => ADP [cytosol] + H+ [cytosol] + Phosphate [cytosol] + Xylobiose [cytosol] | several | - | - | -
XYLt2: D-xylose transport in via proton symport | H+ [extracellular space] + D-Xylose [extracellular space] => H+ [cytosol] + D-Xylose [cytosol] | several | - | SEED_fig_6666666_304718_peg_2540 | -
ACTNabc: Acetoin transport via ABC system | ATP [cytosol] + H2O [cytosol] + R Acetoin [extracellular space] => ADP [cytosol] + H+ [cytosol] + Phosphate [cytosol] + R Acetoin [cytosol] | several | - | SEED_fig_6666666_304718_peg_3015 and SEED_fig_6666666_304718_peg_34 and SEED_fig_6666666_304718_peg_466 | -
ACTNabc1: Acetoin efflux  via ABC system | ATP [cytosol] + H2O [cytosol] + R Acetoin [cytosol] => ADP [cytosol] + H+ [cytosol] + Phosphate [cytosol] + R Acetoin [extracellular space] | several | - | SEED_fig_6666666_304718_peg_3015 and SEED_fig_6666666_304718_peg_34 and SEED_fig_6666666_304718_peg_466 | -
RIBabc: D-ribose transport via ABC system | ATP [cytosol] + H2O [cytosol] + D-Ribose [extracellular space] => ADP [cytosol] + H+ [cytosol] + Phosphate [cytosol] + D-Ribose [cytosol] | several | 3.6.3.17 | SEED_fig_6666666_304718_peg_2368 or SEED_fig_6666666_304718_peg_4326 or SEED_fig_6666666_304718_peg_4542 | -
RIBabc1: D ribose transport out via ABC system | ATP [cytosol] + H2O [cytosol] + D-Ribose [cytosol] => ADP [cytosol] + H+ [cytosol] + Phosphate [cytosol] + D-Ribose [extracellular space] | several | - | SEED_fig_6666666_304718_peg_2368 | -
ZN2t4: Zinc transport out via antiport | Zinc [cytosol] + H+ [extracellular space] + Potassium [extracellular space] => H+ [cytosol] + Potassium [cytosol] + Zinc [extracellular space] | several | - | SEED_fig_6666666_304718_peg_1886 | -
ZNabc: Zinc transport via ABC system | ATP [cytosol] + H2O [cytosol] + Zinc [extracellular space] => ADP [cytosol] + H+ [cytosol] + Phosphate [cytosol] + Zinc [cytosol] | several | 3.6.3.5 | SEED_fig_6666666_304718_peg_1078 or SEED_fig_6666666_304718_peg_518 | -